One subsystem of Saha2011- Genome-scale metabolic network of Zea mays (iRS1563) (LucianaMartins26/DielModels), a genome-scale metabolic model of Zea mays: 14 reactions and 6 genes.
The model file names no subsystems; reactions are grouped by the subsystem or pathway that their identifiers have in BiGG, VMH, KEGG or MetaCyc, so a group may be only a fragment of its pathway.

1. 1-aminocyclopropane-1-carboxylate aminohydrolase (isomerizing); 1-aminocyclopropane-1-carboxylate endolyase (deaminating)
   H2O Day + 1-Aminocyclopropane-1-carboxylate Day ⇌ NH3 Day + 2-Oxobutanoate Day  (cytoplasm Day)

2. 2-Hydroxybutyrate:NAD+ oxidoreductase
   NAD+ Day + 2-Hydroxybutanoic acid Day → NADH Day + H+ Day + 2-Oxobutanoate Day  (cytoplasm Day)
   Genes: LOC103648617 [GRMZM2G106099] or LOC100283790 [GRMZM2G013478]

3. Propane-1,2-diol:NAD+ oxidoreductase
   NAD+ Day + Propane-1,2-diol Day ⇌ NADH Day + H+ Day + (S)-Lactaldehyde Day  (cytoplasm Day)

4. glycerone-phosphate phosphate-lyase (methylglyoxal-forming)
   Glycerone phosphate Day → Orthophosphate Day + Methylglyoxal Day  (cytoplasm Day)

5. propanoyl-CoA:phosphate propanoyltransferase
   Orthophosphate Day + Propanoyl-CoA Day ⇌ CoA Day + Propanoyl phosphate Day  (cytoplasm Day)
   Genes: LOC100283443 [GRMZM2G449033]

6. ATP:propanoate adenyltransferase
   ATP Day + Propanoate Day ⇌ Diphosphate Day + Propionyladenylate Day  (cytoplasm Day)
   Genes: LOC100279822 [GRMZM2G061135] or LOC100191838 [GRMZM2G117198]

7. Propanoyl-CoA:(acceptor) 2,3-oxidoreductase
   Propanoyl-CoA Day + Electron-transferring flavoprotein Day ⇌ Propenoyl-CoA Day + Reduced electron-transferring flavoprotein Day  (cytoplasm Day)
   Genes: LOC100274380 [GRMZM2G108514]

8. 1-aminocyclopropane-1-carboxylate aminohydrolase (isomerizing); 1-aminocyclopropane-1-carboxylate endolyase (deaminating)
   H2O Night + 1-Aminocyclopropane-1-carboxylate Night ⇌ NH3 Night + 2-Oxobutanoate Night  (cytoplasm Night)

9. 2-Hydroxybutyrate:NAD+ oxidoreductase
   2-Hydroxybutanoic acid Night + NAD+ Night → NADH Night + H+ Night + 2-Oxobutanoate Night  (cytoplasm Night)

10. Propane-1,2-diol:NAD+ oxidoreductase
   Propane-1,2-diol Night + NAD+ Night ⇌ NADH Night + H+ Night + (S)-Lactaldehyde Night  (cytoplasm Night)

11. glycerone-phosphate phosphate-lyase (methylglyoxal-forming)
   Glycerone phosphate Night → Orthophosphate Night + Methylglyoxal Night  (cytoplasm Night)

12. propanoyl-CoA:phosphate propanoyltransferase
   Orthophosphate Night + Propanoyl-CoA Night ⇌ Propanoyl phosphate Night + CoA Night  (cytoplasm Night)

13. ATP:propanoate adenyltransferase
   Propanoate Night + ATP Night ⇌ Propionyladenylate Night + Diphosphate Night  (cytoplasm Night)

14. Propanoyl-CoA:(acceptor) 2,3-oxidoreductase
   Electron-transferring flavoprotein Night + Propanoyl-CoA Night ⇌ Reduced electron-transferring flavoprotein Night + Propenoyl-CoA Night  (cytoplasm Night)

Genes: LOC100283443, LOC103648617, LOC100283790, LOC100279822, LOC100191838, LOC100274380

Subsystem: Propanoate metabolism